Pathway: Biosynthesis of various siderophores - Bacillus sp. SB49
KEGG pathway basb00975
Organism: Bacillus sp. SB49 (Prokaryotes > Bacteria > Bacilli > Bacillus)
Genes are placed on KEGG's reference pathway by orthology. The organism may not use every step.
Class: Metabolism > Biosynthesis of other secondary metabolites

Reactions:
- 2-[(L-Alanin-3-ylcarbamoyl)methyl]-2-hydroxybutanedioate => 2-[(2-Aminoethylcarbamoyl)methyl]-2-hydroxybutanedioate. 2-[(L-Alanin-3-ylcarbamoyl)methyl]-2-hydroxybutanedioate <=> 2-[(2-Aminoethylcarbamoyl)methyl]-2-hydroxybutanedioate + CO2 (R12309, EC 4.1.1.117). Catalysed by 2-[(L-alanin-3-ylcarbamoyl)methyl]-2-hydroxybutanedioate decarboxylase: M662_06610.
- Links L-Aspartate 4-semialdehyde and L-2,4-Diaminobutanoate. L-Glutamate + L-Aspartate 4-semialdehyde <=> 2-Oxoglutarate + L-2,4-Diaminobutanoate (R06977, EC 2.6.1.76). Catalysed by diaminobutyrate-2-oxoglutarate transaminase: M662_07280.
- Links L-2,4-Diaminobutanoate and 1,3-Diaminopropane. L-2,4-Diaminobutanoate <=> 1,3-Diaminopropane + CO2 (R07650, EC 4.1.1.86). Catalysed by L-2,4-diaminobutyrate decarboxylase: M662_07285.
- Cadaverine + FADH2 + Oxygen <=> N-Hydroxycadaverine + FAD + H2O (R13598, EC 1.14.13.-). Catalysed by putrescine/cadaverine/1,3-diaminopropane N-hydroxylase: M662_00355, M662_07300, M662_18285.

Other genes on the map:
- M662_06605: IucA/IucC family siderophore biosynthesis protein [K23446; EC 6.3.2.58]
